Anaplerotic Reactions in an organism or community that the file does not name
Subsystem of ecoli_WT_Glc (lasillje/MSC-Thermo), a genome-scale metabolic model of an organism or community that the file does not name. It holds 6 reactions.
The model file names no subsystems; reactions are grouped by the subsystem or pathway that their identifiers have in BiGG, VMH, KEGG or MetaCyc, so a group may be only a fragment of its pathway.

- Isocitrate ⇌ Glyoxylate + Succinate in the cytosol. Isocitrate lyase (EC 4.1.3.1), no gene assigned.
- Acetyl-CoA + Glyoxylate + H2O ⇌ Coenzyme A + mal-L + H+ in the cytosol. Malate synthase (EC 2.3.3.9), no gene assigned.
- mal-L + Nicotinamide adenine dinucleotide + H2O ⇌ co2tot + Nicotinamide adenine dinucleotide - reduced + Pyruvate + H+ in the cytosol. Malic enzyme (NAD) (EC 1.1.1.38, 1.1.1.39), no gene assigned.
- mal-L + Nicotinamide adenine dinucleotide phosphate + H2O ⇌ co2tot + Nicotinamide adenine dinucleotide phosphate - reduced + Pyruvate + H+ in the cytosol. Malic enzyme (NADP) (EC 1.1.1.40), no gene assigned.
- co2tot + Phosphoenolpyruvate ⇌ Oxaloacetate + Phosphate in the cytosol. Phosphoenolpyruvate carboxylase (EC 4.1.1.31), no gene assigned.
- ATP C10H12N5O13P3 + Oxaloacetate + H2O → ADP C10H12N5O10P2 + co2tot + Phosphoenolpyruvate + H+ in the cytosol. Phosphoenolpyruvate carboxykinase (EC 4.1.1.49), no gene assigned.